Path2Models BMID000000142664: Nicotinate and nicotinamide metabolism
Organism: Chlamydia trachomatis F/SW5
4 reactions and 2 genes.
The model assigns no subsystems; reactions are grouped by the KEGG pathway of their KEGG reaction, so a group may be only a fragment of its pathway. Arrows are two-way because the pipeline did not curate directions.

- nicotinate beta-D-ribonucleotide + H2O ⇌ beta-D-ribosylnicotinate + phosphate in the intracellular. Nicotinate D-ribonucleotide phosphohydrolase (EC 3.1.3.5), encoded by FSW5_2191.
- H2O + NADP(+) ⇌ NAD(+) + phosphate in the intracellular. NADP+ 2'-phosphohydrolase (EC 3.1.3.-), no gene assigned.
- H2O + NAD(+) ⇌ 2 H(+) + AMP + beta-nicotinamide D-ribonucleotide in the intracellular. NAD+ phosphohydrolase (EC 3.6.1.22, 3.6.1.9, 6.5.1.2), no gene assigned.
- H2O + beta-nicotinamide D-ribonucleotide ⇌ beta-nicotinamide D-riboside + phosphate in the intracellular. Nicotinamide ribonucleotide phosphohydrolase (EC 3.1.3.5), encoded by FSW5_2191 or MetaCyc_GJU4_229_MONOMER.

Genes: FSW5_2191, MetaCyc_GJU4_229_MONOMER